Exchange/demand reaction in Homo sapiens
Subsystem of reconC (resendislab/Modeling_Heterogeneity_Cancer_Metabolism_MICOM), a genome-scale metabolic model of Homo sapiens. It holds 80 reactions.

Boundary reactions, nucleus, leaves the system: dGTP.

Boundary reactions, cytoplasm, both ways: L-citrulline.

Boundary reactions, endoplasmic reticulum, leaves the system: phosphatidylethanolamine.

Boundary reactions, cytoplasm, leaves the system: L-cystine; anthranilate; folic acid.

Boundary reactions, extracellular space, both ways: 2-hydroxybutyric acid; (R)-3-aminoisobutyric acid; acetate; acetoacetate; Acetone; 2-oxoglutarate(2-); L-alanine; arachidonate; L-argininium(1+); L-aspartate(1-); ATP(4-); calcium(2+); choline; cholesterol; chloride; carbon dioxide; L-cysteine; folic acid; formate; D-galactose; L-glutamine; L-glutamate(1-); glycine; glycine betaine; proton; water; hydrogencarbonate; L-histidine; L-isoleucine; myo-inositol; (R)-lactate; (S)-lactate; L-leucine; L-lysinium(1+); L-methionine; sodium(1+); nicotinamide; ammonium; dioxygen; ornithine; oxalate(2-); phosphatidylcholine; phosphatidylglycerol(1-); L-phenylalanine; hydrogenphosphate; propionate; L-proline; phosphatidyl-L-serine(1-); pyridoxal; pyridoxine; pyruvate; riboflavin; fatty acid anion; L-serine; sulfate; sphingosylphosphocholine acid; all-cis-octadeca-6,9,12,15-tetraenoic acid; succinate(2-); thiamine(1+); L-threonine; thymine; L-tryptophan; thromboxane A2(1-); L-tyrosine; L-valine; calciol; xylitol; hydrosulfide; orotate; S-sulfo-L-cysteine; 4-methyl-2-oxopentanoate; 5-amino-1-(5-phospho-D-ribosyl)imidazole-4-carboxamide(2-); N-carbamoyl-L-aspartate(2-); (S)-malate(2-).